Organism: Homo sapiens
Category: Metabolic

## Steps
1. NADH + Dihydroxyacetone phosphate + Hydrogen Ion => NAD + Glycerol 3-phosphate; catalyst: Glycerol-3-phosphate dehydrogenase [NAD(+)], cytoplasmic (GPD1)
2. Palmitoleyl-CoA + Glycerol 3-phosphate => Coenzyme A + LPA(16:1(9Z)/0:0); catalyst: Glycerol-3-phosphate acyltransferase 1, mitochondrial (GPAM)
3. LPA(16:1(9Z)/0:0) + Pentadecanoyl-CoA => Coenzyme A + PA(16:1(9Z)/15:0); catalyst: 1-acyl-sn-glycerol-3-phosphate acyltransferase alpha (AGPAT1)
4. Water + PA(16:1(9Z)/15:0) => DG(16:1(9Z)/15:0/0:0) + Phosphate; catalyst: Phosphatidate phosphatase LPIN1 (LPIN1)
5. Osbondoyl-CoA + DG(16:1(9Z)/15:0/0:0) => Coenzyme A + TG(16:1(9Z)/15:0/22:5(4Z,7Z,10Z,13Z,16Z)); catalyst: Diacylglycerol O-acyltransferase 1 (DGAT1)

## Linked pathways
Glycolysis via Dihydroxyacetone phosphate

## Proteins
Glycerol-3-phosphate acyltransferase 1, mitochondrial (GPAM, Q9HCL2); Glycerol-3-phosphate dehydrogenase [NAD(+)], cytoplasmic (GPD1, P21695); 1-acyl-sn-glycerol-3-phosphate acyltransferase alpha (AGPAT1, Q99943); Diacylglycerol O-acyltransferase 1 (DGAT1, O75907); Phosphatidate phosphatase LPIN1 (LPIN1, Q14693)

## Metabolites
Coenzyme A; DG(16:1(9Z)/15:0/0:0); Dihydroxyacetone phosphate; Glycerol 3-phosphate; Hydrogen Ion; LPA(16:1(9Z)/0:0); NAD; NADH; Osbondoyl-CoA; PA(16:1(9Z)/15:0); Palmitoleyl-CoA; Pentadecanoyl-CoA; Phosphate; TG(16:1(9Z)/15:0/22:5(4Z,7Z,10Z,13Z,16Z)); Water

## Summary
A triglyceride (TG, triacylglycerol, TAG, or triacylglyceride) is an ester derived from glycerol and three fatty acids. Triglycerides are the main constituents of body fat in humans and other animals, as well as vegetable fat. They are also present in the blood to enable the bidirectional transference of adipose fat and blood glucose from the liver, and are a major component of human skin oils. (Wikipedia) De novo biosynthesis of triglycerides is also known as the phosphatidic acid pathway, and it is mainly associated with the liver and adipose tissue. All membrane-localized enzymes are coloured dark green in the image. First, dihydroxyacetone phosphate (or glycerone phosphate) from glycolysis is used by the cytosolic enzyme glycerol-3-phosphate dehydrogenase [NAD(+)] to synthesize sn-glycerol 3-phosphate. Second, the mitochondrial outer membrane enzyme glycerol-3-phosphate acyltransferase esterifies an acyl-group to the sn-1 position of sn-glycerol 3-phosphate to form 1-acyl-sn-glycerol 3-phosphate (lysophosphatidic acid or LPA). The next three steps are localized to the endoplasmic reticulum membrane. The enzyme 1-acyl-sn-glycerol-3-phosphate acyltransferase converts LPA into phosphatidic acid (1,2-diacyl-sn-glycerol 3-phosphate) by esterifying an acyl-group to the sn-2 position of the glycerol backbone. Next, magnesium-dependent phosphatidate phosphatase catalyzes the conversion of phosphatidic acid into diacylglycerol. Last, the enzyme diacylglycerol O-acyltransferase synthesizes triacylglycerol from diacylglycerol and a fatty acyl-CoA.

## References
PMID 18238778, PMID 21873652, PMID 16214399, PMID 8944226, PMID 24549054, PMID 7772607, PMID 14702039, PMID 17974005

Pathway: De Novo Triacylglycerol Biosynthesis TG(16:1(9Z)/15:0/22:5(4Z,7Z,10Z,13Z,16Z)) (SMP0021207, PW022082)